Pathway: Sulfur cycle - Gemmatimonas groenlandica
KEGG pathway ggr01320
Organism: Gemmatimonas groenlandica (Prokaryotes > Bacteria > Gemmatimonadota > Gemmatimonas)
The steps and any description are KEGG's general ones. This genome's genes are matched to them by orthology.
Only part of this genome's gene assignments is listed here.
Class: Pathway map

[Reactions]
* Thiosulfate => Sulfate. Thiosulfate + 5 H2O + 8 Ferricytochrome c <=> 2 Sulfate + 8 Ferrocytochrome c + 10 H+ (R10151). Catalysed by sulfane dehydrogenase subunit SoxC: soxC (HKW67_18110).
* Hydrogen sulfide => L-Cysteine. O-Acetyl-L-serine + Hydrogen sulfide <=> L-Cysteine + Acetate (R00897, EC 2.5.1.47). Catalysed by cysteine synthase: cysK (HKW67_14240).

[Modules complete in this genome]
* Cysteine biosynthesis, serine => cysteine (M00021)
